One subsystem of AGORA2 Escherichia coli HM65, a genome-scale metabolic model of Escherichia coli HM65, version 2.01: 13 reactions and 19 genes.

- N6-(1,2-Dicarboxyethyl)-AMP <=> AMP + Fumarate in the cytosol. adenylsuccinate lyase (EC 4.3.2.2), encoded by (WP_000423742.1 or HM65_RS19845) or (WP_000423742.1 or HM65_RS19845). Rhea 16856; KEGG R01083; MetaNetX MNXR95493.
- (S)-2-[5-Amino-1-(5-phospho-D-ribosyl)imidazole-4-carboxamido]succinate <=> 5-Amino-1-(5-Phospho-D-ribosyl)imidazole-4-carboxamide + Fumarate in the cytosol. adenylosuccinate lyase (EC 4.3.2.2), encoded by (HM65_RS19845 or WP_000423742.1) or (WP_000423742.1 or HM65_RS19845). MetaNetX MNXR95494.
- 10-Formyltetrahydrofolate + 5-Amino-1-(5-Phospho-D-ribosyl)imidazole-4-carboxamide <=> 5-Formamido-1-(5-phospho-D-ribosyl)imidazole-4-carboxamide + 5,6,7,8-Tetrahydrofolate in the cytosol. Phosphoribosylaminoimidazolecarboxamide Formyltransferase (EC 2.1.2.3), encoded by HM65_RS23285 and HM65_RS23285. Rhea 22195; KEGG R04560; MetaNetX MNXR95639.
- Water + IMP <=> 5-Formamido-1-(5-phospho-D-ribosyl)imidazole-4-carboxamide in the cytosol. IMP Cyclohydrolase (EC 2.1.2.3, 3.5.4.10), encoded by HM65_RS23285 and HM65_RS23285. Rhea 18448; KEGG R01127; MetaNetX MNXR100783.
- L-glutamine + Water + 5-Phospho-alpha-D-ribose 1-diphosphate => L-glutamate + Diphosphate + 5-Phospho-beta-D-ribosylamine in the cytosol. Glutamine Phosphoribosyldiphosphate Amidotransferase (EC 2.4.2.14), encoded by (WP_000334223.1 or HM65_RS06435) or HM65_RS13660. Rhea 14908; KEGG R01072; MetaNetX MNXR100287.
- ATP + Glycine + 5-Phospho-beta-D-ribosylamine => ADP + N1-(5-Phospho-D-ribosyl)glycinamide + proton + hydrogenphosphate in the cytosol. phosphoribosylglycinamide synthetase (EC 6.3.4.13), encoded by HM65_RS23290 or WP_000866844.1. MetaNetX MNXR69784.
- 10-Formyltetrahydrofolate + N1-(5-Phospho-D-ribosyl)glycinamide => N2-Formyl-N1-(5-phospho-D-ribosyl)glycinamide + proton + 5,6,7,8-Tetrahydrofolate in the cytosol. phosphoribosylglycinamide formyltransferase, irreversible (EC 2.1.2.2), encoded by (WP_001028626.1 or HM65_RS05670) or (WP_001028626.1 or HM65_RS05670). MetaNetX MNXR2551.
- ATP + N2-Formyl-N1-(5-phospho-D-ribosyl)glycinamide + L-glutamine + Water => ADP + 2-(Formamido)-N1-(5-phospho-D-ribosyl)acetamidine + L-glutamate + proton + hydrogenphosphate in the cytosol. Phosphoribosylformylglycinamidine Synthase (EC 6.3.5.3), encoded by unknown gene and HM65_RS05395 and HM65_RS05395. MetaNetX MNXR103165.
- ATP + 2-(Formamido)-N1-(5-phospho-D-ribosyl)acetamidine => ADP + 5-amino-1-(5-phospho-D-ribosyl)imidazole + 2 proton + hydrogenphosphate in the cytosol. phosphoribosylaminoimidazole synthase (EC 6.3.3.1), encoded by (HM65_RS05675 or WP_001295474.1) or (HM65_RS05675 or WP_001295474.1). MetaNetX MNXR103157.
- 5-amino-1-(5-phospho-D-ribosyl)imidazole + ATP + Bicarbonate => 5-amino-1-(5-phospho-D-ribosyl)imidazole-4-carboxylate + ADP + proton + hydrogenphosphate in the cytosol. Phosphoribosylaminoimidazole carboxylase (EC 4.1.1.21), encoded by HM65_RS12270 and HM65_RS12275. MetaNetX MNXR79878.
- 5-amino-1-(5-phospho-D-ribosyl)imidazole-4-carboxylate + L-aspartate + ATP => (S)-2-[5-Amino-1-(5-phospho-D-ribosyl)imidazole-4-carboxamido]succinate + ADP + proton + hydrogenphosphate in the cytosol. phosphoribosylaminoimidazolesuccinocarboxamide synthase (EC 6.3.2.6), encoded by HM65_RS05735 or (WP_001295474.1 or HM65_RS05675). MetaNetX MNXR103158.
- ATP + Formate + N1-(5-Phospho-D-ribosyl)glycinamide => ADP + N2-Formyl-N1-(5-phospho-D-ribosyl)glycinamide + proton + hydrogenphosphate in the cytosol. GAR transformylase-T (EC 2.1.2.-), encoded by WP_000173504.1 or HM65_RS01820. MetaNetX MNXR2552.
- ATP + Inosine => ADP + proton + IMP in the cytosol. Insosine Kinase (EC 2.7.1.73), encoded by HM65_RS12485. Rhea 21143; KEGG R01131; MetaNetX MNXR100845.

Subsystem: Purine synthesis